S28_minglc_871_04-11-2021 (andreas-wagner-uzh/community-assembly-2022): Pentose phosphate pathway
Organism: an organism or community that the file does not name
3 reactions.
The model file names no subsystems; reactions are grouped by the subsystem or pathway that their identifiers have in BiGG, VMH, KEGG or MetaCyc, so a group may be only a fragment of its pathway.

1. Sedoheptulose-7-phosphate:D-glyceraldehyde-3-phosphate (R01641)
   Glyceraldehyde3-phosphate + s7p → ribose-5-phosphate + D-Xylulose5-phosphate  (cytosol)

2. D-Fructose 6-phosphate:D-glyceraldehyde-3-phosphate glycolaldehyde transferase (R01830)
   Glyceraldehyde3-phosphate + 6-O-phosphonato-beta-D-fructofuranose ⇌ D-Xylulose5-phosphate + D-Erythrose4-phosphate  (cytosol)

3. D-arabino-3-Hexulose 6-phosphate formaldehyde-lyase (R05338)
   Formaldehyde + ru5p-D → D-arabino-6-Phospho-hex-3-ulose  (cytosol)